Organism: Homo sapiens
Category: Metabolic

## Description
A triglyceride (TG, triacylglycerol, TAG, or triacylglyceride) is an ester derived from glycerol and three fatty acids. Triglycerides are the main constituents of body fat in humans and other animals, as well as vegetable fat. They are also present in the blood to enable the bidirectional transference of adipose fat and blood glucose from the liver, and are a major component of human skin oils. (Wikipedia) De novo biosynthesis of triglycerides is also known as the phosphatidic acid pathway, and it is mainly associated with the liver and adipose tissue. All membrane-localized enzymes are coloured dark green in the image. First, dihydroxyacetone phosphate (or glycerone phosphate) from glycolysis is used by the cytosolic enzyme glycerol-3-phosphate dehydrogenase [NAD(+)] to synthesize sn-glycerol 3-phosphate. Second, the mitochondrial outer membrane enzyme glycerol-3-phosphate acyltransferase esterifies an acyl-group to the sn-1 position of sn-glycerol 3-phosphate to form 1-acyl-sn-glycerol 3-phosphate (lysophosphatidic acid or LPA). The next three steps are localized to the endoplasmic reticulum membrane. The enzyme 1-acyl-sn-glycerol-3-phosphate acyltransferase converts LPA into phosphatidic acid (1,2-diacyl-sn-glycerol 3-phosphate) by esterifying an acyl-group to the sn-2 position of the glycerol backbone. Next, magnesium-dependent phosphatidate phosphatase catalyzes the conversion of phosphatidic acid into diacylglycerol. Last, the enzyme diacylglycerol O-acyltransferase synthesizes triacylglycerol from diacylglycerol and a fatty acyl-CoA.

## Reactions and transport
1. NADH + Dihydroxyacetone phosphate + Hydrogen Ion => NAD + Glycerol 3-phosphate; catalyst: Glycerol-3-phosphate dehydrogenase [NAD(+)], cytoplasmic (GPD1)
2. Oleoyl-CoA + Glycerol 3-phosphate => Coenzyme A + LPA(18:1(9Z)/0:0); catalyst: Glycerol-3-phosphate acyltransferase 1, mitochondrial (GPAM)
3. LPA(18:1(9Z)/0:0) + Adrenoyl-CoA => Coenzyme A + PA(18:1(9Z)/22:4(7Z,10Z,13Z,16Z)); catalyst: 1-acyl-sn-glycerol-3-phosphate acyltransferase alpha (AGPAT1)
4. Water + PA(18:1(9Z)/22:4(7Z,10Z,13Z,16Z)) => DG(18:1(9Z)/22:4(7Z,10Z,13Z,16Z)/0:0) + Phosphate; catalyst: Phosphatidate phosphatase LPIN1 (LPIN1)
5. Linoleoyl-CoA + DG(18:1(9Z)/22:4(7Z,10Z,13Z,16Z)/0:0) => Coenzyme A + TG(18:1(9Z)/22:4(7Z,10Z,13Z,16Z)/18:2(9Z,12Z)); catalyst: Diacylglycerol O-acyltransferase 1 (DGAT1)

## Linked pathways
Glycolysis via Dihydroxyacetone phosphate

## Proteins
Glycerol-3-phosphate acyltransferase 1, mitochondrial (GPAM, Q9HCL2); Glycerol-3-phosphate dehydrogenase [NAD(+)], cytoplasmic (GPD1, P21695); 1-acyl-sn-glycerol-3-phosphate acyltransferase alpha (AGPAT1, Q99943); Diacylglycerol O-acyltransferase 1 (DGAT1, O75907); Phosphatidate phosphatase LPIN1 (LPIN1, Q14693)

## Metabolites
Adrenoyl-CoA; Coenzyme A; DG(18:1(9Z)/22:4(7Z,10Z,13Z,16Z)/0:0); Dihydroxyacetone phosphate; Glycerol 3-phosphate; Hydrogen Ion; LPA(18:1(9Z)/0:0); Linoleoyl-CoA; NAD; NADH; Oleoyl-CoA; PA(18:1(9Z)/22:4(7Z,10Z,13Z,16Z)); Phosphate; TG(18:1(9Z)/22:4(7Z,10Z,13Z,16Z)/18:2(9Z,12Z)); Water

## References
PMID 18238778, PMID 21873652, PMID 16214399, PMID 8944226, PMID 24549054, PMID 7772607, PMID 14702039, PMID 17974005

Pathway: De Novo Triacylglycerol Biosynthesis TG(18:1(9Z)/22:4(7Z,10Z,13Z,16Z)/18:2(9Z,12Z)) (SMP0022435, PW023310)